One subsystem of GCA_013393365.1 (dienerlab/2026_strain_course), a genome-scale metabolic model of an organism or community that the file does not name: 3 reactions.

reaction | equation | compartment | EC | gene rule | PMID
3-Oxopropanoate:NAD+ oxidoreductase (decarboxylating, CoA-acetylating) | NAD + CoA + 3-Oxopropanoate → CO2 + NADH + Acetyl-CoA | cytosol | 1.2.1.18 | - | -
3-Oxopropanoate:NADP+ oxidoreductase (decarboxylating, CoA-acetylating) | NADP + CoA + 3-Oxopropanoate → CO2 + NADPH + Acetyl-CoA | cytosol | 1.2.1.18 | - | -
3-oxopropanoate:NADP+ oxidoreductase (CoA-malonylating) | NADP + CoA + 3-Oxopropanoate ⇌ H+ + NADPH + Malonyl-CoA | cytosol | 1.2.1.18 | - | -

Subsystem: acrylate degradation